# Metabolic pathways - Sinorhizobium fredii NGR234 (part 6 of 10)
KEGG pathway rhi01100
Organism: Sinorhizobium fredii NGR234 (Prokaryotes > Bacteria > Alphaproteobacteria > Sinorhizobium)
Projected from a reference pathway through KEGG orthologs, so not all of it need apply to this organism.

CMP-Pse5Ac7Ac biosynthesis, UDP-GlcNAc => CMP-Pse5Ac7Ac (module M01007, partly present):
2) UDP-2-acetamido-2,6-dideoxy-beta-L-arabino-hexos-4-ulose <=> UDP-4-amino-4,6-dideoxy-N-acetyl-beta-L-altrosamine. Reaction R09825. No gene is listed for this step.
3) UDP-4-amino-4,6-dideoxy-N-acetyl-beta-L-altrosamine <=> UDP-2,4-bis(acetamido)-2,4,6-trideoxy-beta-L-altropyranose. Reaction R09842. No gene is listed for this step.
4) UDP-2,4-bis(acetamido)-2,4,6-trideoxy-beta-L-altropyranose <=> 2,4-Bis(acetamido)-2,4,6-trideoxy-beta-L-altropyranose. UDP-2,4-bis(acetamido)-2,4,6-trideoxy-beta-L-altropyranose + H2O <=> 2,4-Bis(acetamido)-2,4,6-trideoxy-beta-L-altropyranose + UDP (R09834, EC 3.6.1.57). Catalysed by UDP-2,4-diacetamido-2,4,6-trideoxy-beta-L-altropyranose hydrolase: rkpO (NGR_b09480).
5) 2,4-Bis(acetamido)-2,4,6-trideoxy-beta-L-altropyranose <=> Pseudaminic acid. Reaction R09841. No gene is listed for this step.
6) Pseudaminic acid <=> CMP-pseudaminic acid. Pseudaminic acid + CTP <=> CMP-pseudaminic acid + Diphosphate (R09843, EC 2.7.7.81). Catalysed by pseudaminic acid cytidylyltransferase: rkpN (NGR_b09470).

UDP-MurNAc biosynthesis, anhMurNAc => UDP-MurNAc (module M00996, partly present):
1) 1,6-Anhydro-N-acetyl-beta-muramate <=> N-Acetylmuramic acid 6-phosphate. ATP + 1,6-Anhydro-N-acetyl-beta-muramate + H2O <=> ADP + N-Acetylmuramic acid 6-phosphate (R12755, EC 2.7.1.170). Catalysed by anhydro-N-acetylmuramic acid kinase: NGR_c15370.
2) N-Acetylmuramic acid 6-phosphate <=> N-Acetylmuramate. Reaction R11785. No gene is listed for this step.
3) N-Acetylmuramate <=> N-Acetylmuramic acid alpha-1-phosphate. N-Acetylmuramate + ATP <=> N-Acetylmuramic acid alpha-1-phosphate + ADP (R11024, EC 2.7.1.221). Catalysed by N-acetylmuramate 1-kinase: NGR_c33860.
4) N-Acetylmuramic acid alpha-1-phosphate <=> UDP-N-acetylmuramate. N-Acetylmuramic acid alpha-1-phosphate + UTP <=> UDP-N-acetylmuramate + Diphosphate (R11025, EC 2.7.7.99). Catalysed by N-acetyl-alpha-D-muramate 1-phosphate uridylyltransferase: NGR_c33850.

C10-C20 isoprenoid biosynthesis, bacteria (module M00364, partly present):
1) Dimethylallyl diphosphate + Isopentenyl diphosphate <=> Geranyl diphosphate. Dimethylallyl diphosphate + Isopentenyl diphosphate <=> Diphosphate + Geranyl diphosphate (R01658, EC 2.5.1.1). Catalysed by farnesyl diphosphate synthase: ispA (NGR_a02750), NGR_c32770.
2) Geranyl diphosphate + Isopentenyl diphosphate <=> trans,trans-Farnesyl diphosphate. Geranyl diphosphate + Isopentenyl diphosphate <=> Diphosphate + trans,trans-Farnesyl diphosphate (R02003, EC 2.5.1.10). Catalysed by farnesyl diphosphate synthase: ispA, NGR_c32770.
3) trans,trans-Farnesyl diphosphate + Isopentenyl diphosphate <=> Geranylgeranyl diphosphate. Reaction R02061. No gene is listed for this step.

Catechol ortho-cleavage, catechol => 3-oxoadipate (module M00568, partly present):
1) Catechol <=> cis,cis-Muconate. Catechol + Oxygen <=> cis,cis-Muconate (R00817, EC 1.13.11.1). Catalysed by catechol 1,2-dioxygenase: NGR_b05930.
2) cis,cis-Muconate <=> (S)-5-Oxo-2,5-dihydrofuran-2-acetate. Reaction R06989. No gene is listed for this step.
3) (S)-5-Oxo-2,5-dihydrofuran-2-acetate <=> 2-Oxo-2,3-dihydrofuran-5-acetate. Reaction R06990. No gene is listed for this step.
4) 2-Oxo-2,3-dihydrofuran-5-acetate <=> 3-Oxoadipate. 2-Oxo-2,3-dihydrofuran-5-acetate + H2O <=> 3-Oxoadipate (R02991, EC 3.1.1.24). Catalysed by 3-oxoadipate enol-lactonase: NGR_b01930, NGR_b21240.

Glycogen degradation, glycogen => glucose-6P (module M00855, partly present):
1) Starch <=> D-Glucose 1-phosphate. Starch + Orthophosphate <=> Amylose + D-Glucose 1-phosphate (R02111, EC 2.4.1.1). Catalysed by glycogen phosphorylase: NGR_c28940; glycogen debranching enzyme: NGR_c28990.
2) D-Glucose 1-phosphate <=> D-Glucose 6-phosphate (R08639, EC 5.4.2.2). Catalysed by phosphoglucomutase: NGR_c28980; phosphomannomutase / phosphoglucomutase: manB.

CDP-Abe biosynthesis, Glc-1P => CDP-Abe (module M01030, partly present):
1) D-Glucose 1-phosphate <=> CDP-glucose. CTP + D-Glucose 1-phosphate <=> Diphosphate + CDP-glucose (R00956, EC 2.7.7.33). Catalysed by glucose-1-phosphate cytidylyltransferase: rfbF (NGR_b13430), ddhA (NGR_c24340).
2) CDP-glucose <=> CDP-4-dehydro-6-deoxy-D-glucose. CDP-glucose <=> CDP-4-dehydro-6-deoxy-D-glucose + H2O (R02426, EC 4.2.1.45). Catalysed by CDP-glucose 4,6-dehydratase: ddhB (NGR_c24350).
3) CDP-4-dehydro-6-deoxy-D-glucose <=> CDP-4-dehydro-3,6-dideoxy-D-glucose. Reaction R03391 or R03392. No gene is listed for this step.
4) CDP-4-dehydro-3,6-dideoxy-D-glucose <=> CDP-abequose. Reaction R08711. No gene is listed for this step.

Further reactions:
3-Oxopropanoate <=> 3-Hydroxypropanoate. 3-Hydroxypropanoate + NADP+ <=> 3-Oxopropanoate + NADPH + H+ (R09289, EC 1.1.1.-). Catalysed by 3-hydroxy acid dehydrogenase / malonic semialdehyde reductase: NGR_a03840.
3-Hydroxypropionyl-CoA <=> Propenoyl-CoA. 3-Hydroxypropionyl-CoA <=> Propenoyl-CoA + H2O (R03045, EC 4.2.1.17). Catalysed by enoyl-CoA hydratase: NGR_c37150; 3-hydroxyacyl-CoA dehydrogenase / enoyl-CoA hydratase / 3-hydroxybutyryl-CoA epimerase: fadB.
(3S)-Citramalyl-CoA <=> Acetyl-CoA + Pyruvate (R00237, EC 4.1.3.25). Catalysed by malyl-CoA/(S)-citramalyl-CoA lyase: NGR_c26230.
7,9,12-Octaketide intermediate 3 <=> Octaketide bicyclic intermediate. 7,9,12-Octaketide intermediate 3 <=> Octaketide bicyclic intermediate + H2O (R09305, EC 4.-.-.-). Catalysed by cyclase: NGR_b01810.
Catechol <=> 2-Hydroxymuconate semialdehyde. Catechol + Oxygen <=> 2-Hydroxymuconate semialdehyde (R00816, EC 1.13.11.2). Catalysed by catechol 2,3-dioxygenase: NGR_c07430.
2-Hydroxymuconate <=> gamma-Oxalocrotonate (R03966, EC 5.3.2.6). Catalysed by 4-oxalocrotonate tautomerase: NGR_c18270.
2-Hydroxy-2,4-pentadienoate <=> 4-Hydroxy-2-oxopentanoate. 2-Hydroxy-2,4-pentadienoate + H2O <=> 4-Hydroxy-2-oxopentanoate (R02601, EC 4.2.1.80). Catalysed by 2-keto-4-pentenoate hydratase: NGR_b22610.
4-Methylcatechol <=> 2-Hydroxy-5-methyl-cis,cis-muconic semialdehyde. 4-Methylcatechol + Oxygen <=> 2-Hydroxy-5-methyl-cis,cis-muconic semialdehyde (R05295, EC 1.13.11.2). Catalysed by catechol 2,3-dioxygenase: NGR_c07430.
2-Hydroxy-5-methyl-cis,cis-muconate <=> 2-Oxo-5-methyl-cis-muconate (R05389, EC 5.3.2.6). Catalysed by 4-oxalocrotonate tautomerase: NGR_c18270.
Pyruvate <=> Oxaloacetate. ATP + Pyruvate + HCO3- <=> ADP + Orthophosphate + Oxaloacetate (R00344, EC 6.4.1.1). Catalysed by pyruvate carboxylase: NGR_c32860.
2-Oxoglutarate <=> L-Glutamate. L-Glutamate + NADP+ + H2O <=> 2-Oxoglutarate + Ammonia + NADPH + H+ (R00248, EC 1.4.1.13, 1.4.1.3). Catalysed by glutamate dehydrogenase (NAD(P)+): NGR_a01340, gdh (NGR_b14570); glutamate synthase (NADPH) large chain: gltB1 (NGR_c28690); glutamate synthase (NADPH) small chain: gltB2, gltD (NGR_c28680).
D-Erythrose 4-phosphate + Glycerone phosphate <=> Sedoheptulose 1,7-bisphosphate. Sedoheptulose 1,7-bisphosphate <=> Glycerone phosphate + D-Erythrose 4-phosphate (R01829, EC 4.1.2.13). Catalysed by fructose-bisphosphate aldolase, class I: fbaB; fructose-bisphosphate aldolase, class II: cbbA1, cbbA2.
5'-Methylthioadenosine <=> 5-Methylthio-D-ribose. 5'-Methylthioadenosine + H2O <=> Adenine + 5-Methylthio-D-ribose (R01401, EC 3.2.2.9). Catalysed by adenosylhomocysteine nucleosidase: NGR_c36530.
5'-Methylthioadenosine <=> S-Methyl-5-thio-D-ribose 1-phosphate. 5'-Methylthioadenosine + Orthophosphate <=> Adenine + S-Methyl-5-thio-D-ribose 1-phosphate (R01402, EC 2.4.2.28). Catalysed by purine-nucleoside/S-methyl-5'-thioadenosine phosphorylase / adenosine deaminase: NGR_c22940.
4-Methylthio-2-oxobutanoic acid <=> L-Methionine. 4-Methylthio-2-oxobutanoic acid + L-Glutamate <=> L-Methionine + 2-Oxoglutarate (R07396, EC 2.6.1.57). Catalysed by aromatic-amino-acid transaminase: NGR_c36470.
Geranylgeranyl diphosphate <=> Prephytoene diphosphate. 2 Geranylgeranyl diphosphate <=> Diphosphate + Prephytoene diphosphate (R02065, EC 2.5.1.32). Catalysed by 15-cis-phytoene synthase: NGR_c13830.
Prephytoene diphosphate <=> 15-cis-Phytoene. Prephytoene diphosphate <=> Diphosphate + 15-cis-Phytoene (R04218, EC 2.5.1.32). Catalysed by 15-cis-phytoene synthase: NGR_c13830.
trans-Anhydromevalonate 5-phosphate <=> Isopentenyl phosphate. trans-Anhydromevalonate 5-phosphate <=> Isopentenyl phosphate + CO2 (R12895, EC 4.1.1.126). Catalysed by flavin prenyltransferase: ubiX.
Phosphoenolpyruvate <=> Pyruvate. ATP + Pyruvate <=> ADP + Phosphoenolpyruvate (R00200, EC 2.7.1.40). Catalysed by pyruvate kinase: NGR_c28350.
(5S,6S)-6-Amino-5-hydroxycyclohexa-1,3-diene-1-carboxylate <=> (1R,6S)-6-Amino-5-oxocyclohex-2-ene-1-carboxylate (R09707, EC 5.3.3.17). Catalysed by trans-2,3-dihydro-3-hydroxyanthranilate isomerase: NGR_c19260, NGR_c28110.
5-Oxopentanoate <=> Glutarate. 5-Oxopentanoate + NAD+ + H2O <=> Glutarate + NADH + H+ (R02401, EC 1.2.1.20). Catalysed by succinate-semialdehyde dehydrogenase / glutarate-semialdehyde dehydrogenase: gabD, NGR_b06340, NGR_b06900, NGR_b13660, NGR_c25860, NGR_c33630.
Glutarate <=> Glutaryl-CoA. Glutarate + Succinyl-CoA <=> Glutaryl-CoA + Succinate (R13035, EC 2.8.3.-). Catalysed by glutaryl-CoA transferase: NGR_b13360.
Glutaryl-CoA <=> Crotonoyl-CoA. Glutaryl-CoA + Electron-transferring flavoprotein <=> Crotonoyl-CoA + Reduced electron-transferring flavoprotein + CO2 (R02488, EC 1.3.8.6). Catalysed by glutaryl-CoA dehydrogenase: gcdH (NGR_b13350).
D-Lysine <=> 6-Amino-2-oxohexanoate (R13034). Catalysed by D-lysine oxidase: NGR_c03590.
L-Pipecolate <=> (S)-2,3,4,5-Tetrahydropyridine-2-carboxylate. (S)-2,3,4,5-Tetrahydropyridine-2-carboxylate <=> L-Pipecolate (R08414). Catalysed by L-pipecolate oxidase: NGR_c21410.
L-2-Aminoadipate 6-semialdehyde <=> L-2-Aminoadipate (R13037). Catalysed by L-aminoadipate-semialdehyde dehydrogenase: NGR_c32950.
2-Oxoadipate <=> (R)-2-Hydroxyglutarate. 2-Oxoadipate + Oxygen <=> (R)-2-Hydroxyglutarate + CO2 (R13011, EC 1.13.11.93). Catalysed by 2-oxoadipate dioxygenase/decarboxylase: NGR_c32930.
(R)-2-Hydroxyglutarate <=> 2-Oxoglutarate (R13036, EC 1.1.-.-). Catalysed by (R)-2-hydroxyglutarate dehydrogenase: NGR_b03020.
D-Ribulose 1-phosphate <=> Glycerone phosphate. D-Ribulose 1-phosphate <=> Glycerone phosphate + Glycolaldehyde (R12696, EC 4.1.2.17). Catalysed by L-fuculose-phosphate aldolase: fucA (NGR_b11590).
Demethylmenaquinol <=> Menaquinol. Demethylmenaquinol + S-Adenosyl-L-methionine <=> Menaquinol + S-Adenosyl-L-homocysteine (R09736, EC 2.1.1.163). Catalysed by demethylmenaquinone methyltransferase / 2-methoxy-6-polyprenyl-1,4-benzoquinol methylase: ubiE3.
2-Polyprenyl-6-methoxyphenol <=> 2-Methoxy-6-all-trans-polyprenyl-1,4-benzoquinol. 2-Polyprenyl-6-methoxyphenol + Oxygen <=> 2-Methoxy-6-all-trans-polyprenyl-1,4-benzoquinol + H2O (R12658, EC 1.14.13.-). Catalysed by 2-octaprenyl-6-methoxyphenol hydroxylase: NGR_c14480, NGR_c31520.
D-Xylulose <=> D-Xylulose 5-phosphate. ATP + D-Xylulose <=> ADP + D-Xylulose 5-phosphate (R01639, EC 2.7.1.17). Catalysed by xylulokinase: xylB (NGR_c29490).
trans-Cinnamate <=> cis-3-(3-Carboxyethenyl)-3,5-cyclohexadiene-1,2-diol. trans-Cinnamate + Oxygen + NADH + H+ <=> cis-3-(3-Carboxyethenyl)-3,5-cyclohexadiene-1,2-diol + NAD+ (R06783, EC 1.14.12.19). Catalysed by 3-phenylpropionate/trans-cinnamate dioxygenase ferredoxin reductase component: NGR_b07640, NGR_b14750, NGR_b16350, NGR_b17090, mocF (NGR_b23540), NGR_c04050; 3-phenylpropionate/trans-cinnamate dioxygenase ferredoxin component: NGR_b17100, mocE (NGR_b23520).
trans-3-Hydroxycinnamate <=> trans-2,3-Dihydroxycinnamate. trans-3-Hydroxycinnamate + Oxygen + NADH + H+ <=> trans-2,3-Dihydroxycinnamate + H2O + NAD+ (R06787, EC 1.14.13.127). Catalysed by 3-(3-hydroxy-phenyl)propionate hydroxylase: NGR_c25670.
Coproporphyrin III <=> Fe-coproporphyrin III. Fe-coproporphyrin III + 2 H+ <=> Coproporphyrin III + Fe2+ (R11329, EC 4.99.1.9). Catalysed by protoporphyrin/coproporphyrin ferrochelatase: hemH.
L-Galactose <=> L-Galactono-1,4-lactone. L-Galactose + NAD+ <=> L-Galactono-1,4-lactone + NADH + H+ (R07675, EC 1.1.1.122). Catalysed by D-threo-aldose 1-dehydrogenase: NGR_c06500, NGR_c06510, NGR_c33670.
Oxaloacetate <=> L-Aspartate. L-Aspartate + 2-Oxoglutarate <=> Oxaloacetate + L-Glutamate (R00355, EC 2.6.1.1). Catalysed by aspartate aminotransferase: NGR_b01730, aatA1, aatA3, attA1, aatA2.
Glycine <=> 5-Aminolevulinate. Succinyl-CoA + Glycine <=> 5-Aminolevulinate + CoA + CO2 (R00830, EC 2.3.1.37). Catalysed by 5-aminolevulinate synthase: hemA (NGR_c30700).
Sirohydrochlorin <=> Siroheme. Siroheme + 2 H+ <=> Fe2+ + Sirohydrochlorin (R02864, EC 4.99.1.4). Catalysed by uroporphyrin-III C-methyltransferase / precorrin-2 dehydrogenase / sirohydrochlorin ferrochelatase: NGR_b11360, cysG.
N-Acetyl-L-citrulline <=> L-Citrulline. N-Acetyl-L-citrulline + H2O <=> Acetate + L-Citrulline (R09107, EC 3.5.1.16). Catalysed by acetylornithine deacetylase: NGR_b06380.
Anthraniloyl-CoA <=> 2-Methylquinolin-4-ol. Anthraniloyl-CoA + 2 Malonyl-CoA <=> 2-Methylquinolin-4-ol + 3 CO2 + 3 CoA (R12049, EC 2.3.1.-). Catalysed by acyl carrier protein: NGR_c08920.
Indoleglycerol phosphate <=> Indole. Indoleglycerol phosphate <=> Indole + D-Glyceraldehyde 3-phosphate (R02340, EC 4.2.1.20). Catalysed by tryptophan synthase alpha chain: trpA; tryptophan synthase beta chain: trpB.
Nitrogen <=> Ammonia. 16 ATP + Nitrogen + 8 Reduced ferredoxin + 8 H+ + 16 H2O <=> 16 Orthophosphate + 16 ADP + 8 Oxidized ferredoxin + 2 Ammonia + Hydrogen (R05185, EC 1.18.6.1). Catalysed by nitrogenase molybdenum-iron protein alpha chain: nifD2 (NGR_a00880), nifD1 (NGR_a01120); nitrogenase iron protein NifH: nifH2 (NGR_a00890), nifH1 (NGR_a01130); nitrogenase molybdenum-iron protein beta chain: nifK2 (NGR_a00870), nifK1 (NGR_a01110).
Acetate <=> Acetyl-CoA. ATP + Acetate + CoA <=> AMP + Diphosphate + Acetyl-CoA (R00235, EC 6.2.1.1). Catalysed by acetyl-CoA synthetase: NGR_c26750, ascA (NGR_c33330).
L-Gulonate <=> L-Gulono-1,4-lactone. L-Gulono-1,4-lactone + H2O <=> L-Gulonate (R02933, EC 3.1.1.17). Catalysed by gluconolactonase: gnl (NGR_b22240).
5,10-Methylenetetrahydrofolate <=> 5-Methyltetrahydrofolate. 5-Methyltetrahydrofolate + NAD+ <=> 5,10-Methylenetetrahydrofolate + NADH + H+ (R07168, EC 1.5.1.54). Catalysed by methylenetetrahydrofolate reductase (NADH): NGR_c18450, metF (NGR_c21310).
5-Aminopentanal <=> 5-Aminopentanoate. 5-Aminopentanal + NAD+ + H2O <=> 5-Aminopentanoate + NADH + H+ (R12215, EC 1.2.1.19). Catalysed by aminobutyraldehyde dehydrogenase: NGR_c21730.
Thiamine <=> Thiamin diphosphate. ATP + Thiamine <=> AMP + Thiamin diphosphate (R00619, EC 2.7.6.2). Catalysed by thiamine pyrophosphokinase: NGR_c32580.
L-Tryptophan <=> Tryptamine. L-Tryptophan <=> Tryptamine + CO2 (R00685, EC 4.1.1.105, 4.1.1.28). Catalysed by aromatic-L-amino-acid/L-tryptophan decarboxylase: NGR_b20140.
2-trans,6-trans-Farnesal <=> Farnesoic acid. 2-trans,6-trans-Farnesal + NAD+ + H2O <=> Farnesoic acid + NADH + H+ (R08146, EC 1.2.1.3). Catalysed by aldehyde dehydrogenase (NAD+): NGR_b06360, NGR_b06430, NGR_b06980, NGR_b12880, NGR_c25410.
5-Hydroxyisourate <=> 5-Hydroxy-2-oxo-4-ureido-2,5-dihydro-1H-imidazole-5-carboxylate. 5-Hydroxyisourate + H2O <=> 5-Hydroxy-2-oxo-4-ureido-2,5-dihydro-1H-imidazole-5-carboxylate (R06601, EC 3.5.2.17). Catalysed by 5-hydroxyisourate hydrolase: NGR_b12670, NGR_c23950.
(S)-Allantoin <=> Allantoate. (S)-Allantoin + H2O <=> Allantoate (R02425, EC 3.5.2.5). Catalysed by allantoinase: NGR_b12660, NGR_c23980.
Maleamate <=> Maleic acid. Maleic acid + Ammonia <=> Maleamate + H2O (R03540, EC 3.5.1.107). Catalysed by maleamate amidohydrolase: NGR_b01900.
Maleic acid <=> Fumarate (R01087, EC 5.2.1.1). Catalysed by maleate isomerase: NGR_b23280.
L-Threonine <=> 2-Oxobutanoate. L-Threonine <=> 2-Oxobutanoate + Ammonia (R00996, EC 4.3.1.19). Catalysed by threonine dehydratase: eutB, NGR_b06490, NGR_b06860, NGR_b19680, ilvA1, ilvA2, NGR_c28640.
(Gal)1 (GlcNAc)2 (S)1 <=> (Gal)1 (GlcNAc)1 (S)1. G13074 + H2O <=> G01391 + N-Acetyl-D-glucosamine (R07809, EC 3.2.1.52). Catalysed by hexosaminidase: NGR_b13220.
(Gal)1 (GlcNAc)2 (S)2 <=> (Gal)1 (GlcNAc)1 (S)1. G13073 + H2O <=> G01391 + N-Acetyl-D-glucosamine 6-sulfate (R07810, EC 3.2.1.52). Catalysed by hexosaminidase: NGR_b13220.
S-Adenosyl-L-homocysteine <=> S-Ribosyl-L-homocysteine. S-Adenosyl-L-homocysteine + H2O <=> S-Ribosyl-L-homocysteine + Adenine (R00194, EC 3.2.2.9). Catalysed by adenosylhomocysteine nucleosidase: NGR_c36530.
L-Tryptophan <=> 7-Chloro-L-tryptophan. L-Tryptophan + FADH2 + Cl- + Oxygen + H+ <=> 7-Chloro-L-tryptophan + FAD + 2 H2O (R09570, EC 1.14.19.9). Catalysed by tryptophan 7-halogenase: NGR_a00820.
7,8-Dihydroneopterin 3'-triphosphate <=> 6-Pyruvoyltetrahydropterin. 7,8-Dihydroneopterin 3'-triphosphate <=> 6-Pyruvoyltetrahydropterin + Triphosphate (R04286, EC 4.2.3.12). Catalysed by 6-pyruvoyltetrahydropterin/6-carboxytetrahydropterin synthase: NGR_b18170.
L-Tyrosine <=> Tyramine. L-Tyrosine <=> Tyramine + CO2 (R00736, EC 4.1.1.28). Catalysed by aromatic-L-amino-acid/L-tryptophan decarboxylase: NGR_b20140.
Ammonia <=> L-Glutamine. ATP + L-Glutamate + Ammonia <=> ADP + Orthophosphate + L-Glutamine (R00253, EC 6.3.1.2). Catalysed by glutamine synthetase: glnII (NGR_b20670), glnA1 (NGR_c03210), glnT (NGR_c14410), glnA3 (NGR_c14740), glnA2 (NGR_c21450).
Very-long-chain acyl-CoA <=> Very-long-chain alpha-carboxyacyl-CoA. ATP + Very-long-chain acyl-CoA + HCO3- <=> ADP + Orthophosphate + Very-long-chain alpha-carboxyacyl-CoA (R13256, EC 6.4.1.-). Catalysed by acetyl-CoA/propionyl-CoA/long-chain acyl-CoA carboxylase, biotin carboxylase, biotin carboxyl carrier protein: accC1.
(2R)-3-Sulfolactate <=> 3-Sulfopyruvate. (2R)-3-Sulfolactate + NAD+ <=> 3-Sulfopyruvate + NADH + H+ (R07136, EC 1.1.1.37). Catalysed by malate dehydrogenase: NGR_c31300.
N(gamma)-Acetyldiaminobutyrate <=> Ectoine. N(gamma)-Acetyldiaminobutyrate <=> H2O + Ectoine (R06979, EC 4.2.1.108). Catalysed by L-ectoine synthase: NGR_c33350.
3-Oxopropanoate <=> Acetyl-CoA. 3-Oxopropanoate + CoA + NAD+ <=> Acetyl-CoA + CO2 + NADH + H+ (R00705, EC 1.2.1.18, 1.2.1.27). Catalysed by malonate-semialdehyde dehydrogenase (acetylating) / methylmalonate-semialdehyde dehydrogenase: NGR_c03390.
3-Oxopropanoate <=> Acetyl-CoA. 3-Oxopropanoate + CoA + NADP+ <=> Acetyl-CoA + CO2 + NADPH + H+ (R00706, EC 1.2.1.18). Catalysed by malonate-semialdehyde dehydrogenase (acetylating) / methylmalonate-semialdehyde dehydrogenase: NGR_c03390.
3-Dehydrosphinganine <=> Sphinganine. Sphinganine + NADP+ <=> 3-Dehydrosphinganine + NADPH + H+ (R02978, EC 1.1.1.102). Catalysed by 3-dehydrosphinganine reductase: NGR_c02070.
Reduced FMN <=> FMN. Reduced FMN + NAD+ <=> FMN + NADH + H+ (R05705, EC 1.5.1.36). Catalysed by flavin-dependent trigonelline monooxygenase, reductase component: NGR_b17040.
2-Hydroxy-5-carboxymethylmuconate semialdehyde <=> 5-Carboxymethyl-2-hydroxymuconate. 2-Hydroxy-5-carboxymethylmuconate semialdehyde + NAD+ + H2O <=> 5-Carboxymethyl-2-hydroxymuconate + NADH + H+ (R04418, EC 1.2.1.60). Catalysed by 5-carboxymethyl-2-hydroxymuconic-semialdehyde dehydrogenase: hpaE (NGR_b20120).
5-Carboxymethyl-2-hydroxymuconate <=> 5-Carboxy-2-oxohept-3-enedioate (R04379, EC 5.3.3.10). Catalysed by 5-carboxymethyl-2-hydroxymuconate isomerase: NGR_b06010, NGR_b20110.
2-Hydroxycyclohexane-1-carbonyl-CoA <=> 2-Oxocyclohexane-1-carbonyl-CoA. 2-Hydroxycyclohexane-1-carbonyl-CoA + NAD+ <=> 2-Oxocyclohexane-1-carbonyl-CoA + NADH + H+ (R05582, EC 1.1.1.-). Catalysed by 2-hydroxycyclohexanecarboxyl-CoA dehydrogenase: fabG3 (NGR_c06050).
L-Ribulose 5-phosphate <=> D-Xylulose 5-phosphate (R05850, EC 5.1.3.4). Catalysed by L-ribulose-5-phosphate 4-epimerase: NGR_c06300.
Trimethylamine <=> 2-(Methylthio)ethanesulfonate. Trimethylamine + Coenzyme M <=> 2-(Methylthio)ethanesulfonate + Dimethylamine (R09124, EC 2.1.1.250). Catalysed by trimethylamine---corrinoid protein Co-methyltransferase: NGR_b23480, NGR_c18370, mttB (NGR_c21800).
Acetoacetate <=> (R)-3-Hydroxybutanoate. (R)-3-Hydroxybutanoate + NAD+ <=> Acetoacetate + NADH + H+ (R01361, EC 1.1.1.30). Catalysed by 3-hydroxybutyrate dehydrogenase: bdhA1 (NGR_b05400), bdhA2 (NGR_c23850).
1-Dephospho-KDO2-lipid A <=> 1-PEtN-KDO2-lipid A. Phosphatidylethanolamine + 1-Dephospho-KDO2-lipid A <=> Diacylglycerol + 1-PEtN-KDO2-lipid A (R12202, EC 2.7.8.43). Catalysed by lipid A ethanolaminephosphotransferase: NGR_b14100.
Uracil <=> (Z)-3-Ureidoacrylate peracid. Uracil + Reduced FMN + Oxygen <=> (Z)-3-Ureidoacrylate peracid + FMN (R09936, EC 1.14.99.46). Catalysed by flavin reductase: NGR_b20100.
3-Aminopropanal <=> beta-Alanine. 3-Aminopropanal + NAD+ + H2O <=> beta-Alanine + NADH + H+ (R00904, EC 1.2.1.3). Catalysed by aldehyde dehydrogenase (NAD+): NGR_b06360, NGR_b06430, NGR_b06980, NGR_b12880, NGR_c25410.
8-Amino-7-(carboxyamino)nonanoate <=> Dethiobiotin. 8-Amino-7-(carboxyamino)nonanoate + ATP <=> Dethiobiotin + ADP + Orthophosphate (R12934, EC 6.3.3.3). Catalysed by dethiobiotin synthetase: bioD.
UDP-N-acetyl-alpha-D-glucosamine <=> UDP-N-acetyl-2-amino-2-deoxy-D-glucuronate. UDP-N-acetyl-alpha-D-glucosamine + 2 NAD+ + H2O <=> UDP-N-acetyl-2-amino-2-deoxy-D-glucuronate + 2 NADH + 2 H+ (R00421, EC 1.1.1.136). Catalysed by UDP-N-acetyl-D-glucosamine dehydrogenase: NGR_b12290.
1D-myo-Inositol 3-phosphate <=> myo-Inositol. 1D-myo-Inositol 3-phosphate + H2O <=> myo-Inositol + Orthophosphate (R01187, EC 3.1.3.25). Catalysed by myo-inositol-1(or 4)-monophosphatase: putative inositol-1-monophosphatase (NGR_a03700), NGR_b02230, NGR_c04230, suhB (NGR_c28230).
Agmatine <=> Putrescine. Agmatine + H2O <=> Putrescine + Urea (R01157, EC 3.5.3.11). Catalysed by agmatinase: NGR_b03870, NGR_b04590, NGR_c10200.
N4-Acetylaminobutanal <=> 4-Acetamidobutanoate. N4-Acetylaminobutanal + NAD+ + H2O <=> 4-Acetamidobutanoate + NADH + H+ (R05050, EC 1.2.1.3). Catalysed by aldehyde dehydrogenase (NAD+): NGR_b06360, NGR_b06430, NGR_b06980, NGR_b12880, NGR_c25410.
5-Hydroxy-L-tryptophan <=> Serotonin. 5-Hydroxy-L-tryptophan <=> Serotonin + CO2 (R02701, EC 4.1.1.28). Catalysed by aromatic-L-amino-acid/L-tryptophan decarboxylase: NGR_b20140.
3,4-Dihydroxy-L-phenylalanine <=> Dopamine. 3,4-Dihydroxy-L-phenylalanine <=> Dopamine + CO2 (R02080, EC 4.1.1.28). Catalysed by aromatic-L-amino-acid/L-tryptophan decarboxylase: NGR_b20140.
D-Galactose <=> alpha-D-Galactose (R10619, EC 5.1.3.3). Catalysed by aldose 1-epimerase: galM (NGR_c31630).
1-Acyl-sn-glycerol 3-phosphate <=> Phosphatidate. Phosphatidate + CoA <=> 1-Acyl-sn-glycerol 3-phosphate + Acyl-CoA (R02241, EC 2.3.1.51). Catalysed by 1-acyl-sn-glycerol-3-phosphate acyltransferase: plsC (NGR_c27040).
1-Pyrroline-4-hydroxy-2-carboxylate <=> 2,5-Dioxopentanoate. 1-Pyrroline-4-hydroxy-2-carboxylate + H2O <=> 2,5-Dioxopentanoate + Ammonia (R02280, EC 3.5.4.22). Catalysed by 1-pyrroline-4-hydroxy-2-carboxylate deaminase: NGR_c13110.
2,5-Dioxopentanoate <=> 2-Oxoglutarate. 2,5-Dioxopentanoate + NADP+ + H2O <=> 2-Oxoglutarate + NADPH + H+ (R00264, EC 1.2.1.3). Catalysed by aldehyde dehydrogenase (NAD+): NGR_b06360, NGR_b06430, NGR_b06980, NGR_b12880, NGR_c25410.
3-(Methylthio)propanoyl-CoA <=> 3-(Methylthio)acryloyl-CoA. 3-(Methylthio)propanoyl-CoA + Acceptor <=> 3-(Methylthio)acryloyl-CoA + Reduced acceptor (R11130, EC 1.3.99.41). Catalysed by 3-(methylsulfanyl)propanoyl-CoA dehydrogenase: NGR_c01690, NGR_c04900.
Prephenate <=> 3-(4-Hydroxyphenyl)pyruvate. Prephenate + NAD+ <=> 3-(4-Hydroxyphenyl)pyruvate + CO2 + NADH + H+ (R01728, EC 1.3.1.12). Catalysed by cyclohexadieny/prephenate dehydrogenase: tyrC.
L-Arogenate <=> L-Phenylalanine. L-Arogenate <=> L-Phenylalanine + H2O + CO2 (R00691, EC 4.2.1.51). Catalysed by prephenate dehydratase: pheA.
UDP-glucose <=> UDP-6-sulfoquinovose. UDP-glucose + Sulfite <=> UDP-6-sulfoquinovose + H2O (R05775, EC 3.13.1.1). Catalysed by UDP-sulfoquinovose synthase: sqdB (NGR_c27870).
N-Acetyl-D-glucosamine <=> N-Acetyl-D-glucosamine 6-phosphate. ATP + N-Acetyl-D-glucosamine <=> ADP + N-Acetyl-D-glucosamine 6-phosphate (R01201, EC 2.7.1.59). Catalysed by N-acetylglucosamine kinase: NGR_c35360.
N-Acylsphingosine <=> Glucosylceramide. UDP-glucose + N-Acylsphingosine <=> UDP + Glucosylceramide (R01497, EC 2.4.1.80). Catalysed by ceramide glucosyltransferase: NGR_b14520.
UDP-glucuronate <=> UDP-D-galacturonate (R01385, EC 5.1.3.6). Catalysed by UDP-glucuronate 4-epimerase: NGR_c08380.
Hexadecanoic acid <=> Palmitoyl-CoA. ATP + Hexadecanoic acid + CoA <=> AMP + Palmitoyl-CoA + Diphosphate (R01280, EC 6.2.1.3). Catalysed by long-chain-fatty-acid---CoA ligase: NGR_b19190, fadD (NGR_c01180), NGR_c06060.
Ubiquinone + NADH + H+ => Ubiquinol + NAD+. Ubiquinone + NADH + H+ + 4 H+ <=> Ubiquinol + NAD+ + 4 H+ (R11945, EC 7.1.1.2). Catalysed by NADH-quinone oxidoreductase subunit A: nuoA2 (NGR_c10480), nuoA1 (NGR_c22120); NADH-quinone oxidoreductase subunit B: nuoB2 (NGR_c10490), nuoB1 (NGR_c22110); NADH-quinone oxidoreductase subunit C: nuoC2 (NGR_c10500), nuoC1 (NGR_c22100); NADH-quinone oxidoreductase subunit D: nuoD2 (NGR_c10510), nuoD1 (NGR_c22090); NADH-quinone oxidoreductase subunit E: nuoE2 (NGR_c10530), NGR_c10550, nuoE1 (NGR_c22080); NADH-quinone oxidoreductase subunit F: nuoF2 (NGR_c10540), nuoF1 (NGR_c22070); NADH-quinone oxidoreductase subunit G: nuoG2 (NGR_c10560), nuoG1 (NGR_c22060); NADH-quinone oxidoreductase subunit H: nuoH2 (NGR_c10570), nuoH1 (NGR_c22030); NADH-quinone oxidoreductase subunit I: nuoI1 (NGR_c10580), nuoI2 (NGR_c22040); NADH-quinone oxidoreductase subunit J: nuoJ (NGR_c10590), NGR_c22190; NADH-quinone oxidoreductase subunit K: nuoK (NGR_c10600), NGR_c22180; NADH-quinone oxidoreductase subunit L: nuoL (NGR_c10610); NADH-quinone oxidoreductase subunit M: nuoM1 (NGR_c10620), nuoM3 (NGR_c22140); NADH-quinone oxidoreductase subunit N: nuoN2 (NGR_c10630), nuoN1 (NGR_c22130).
D-Ribose 5-phosphate <=> 5-Phospho-alpha-D-ribose 1-diphosphate. ATP + D-Ribose 5-phosphate <=> AMP + 5-Phospho-alpha-D-ribose 1-diphosphate (R01049, EC 2.7.6.1). Catalysed by ribose-phosphate pyrophosphokinase: prsA (NGR_c22970).
2-Oxoadipate <=> Glutaryl-CoA. 2-Oxoadipate + CoA + NAD+ <=> Glutaryl-CoA + CO2 + NADH + H+ (R01933, EC 1.2.1.-). Catalysed by dihydrolipoyl dehydrogenase: NGR_b19370, NGR_c12880, lpdA2, lpdA1; 2-oxoglutarate dehydrogenase E2 component (dihydrolipoamide succinyltransferase): sucB1, sucB2.
3-Dehydroshikimate <=> 3,4-Dihydroxybenzoate. 3-Dehydroshikimate <=> 3,4-Dihydroxybenzoate + H2O (R01627, EC 4.2.1.118). Catalysed by 3-dehydroshikimate dehydratase: NGR_b00190, NGR_b22740.
Malonyl-[acyl-carrier protein] + Hexadecanoyl-[acp] <=> 3-Oxostearoyl-[acp]. Hexadecanoyl-[acp] + Malonyl-[acyl-carrier protein] <=> 3-Oxostearoyl-[acp] + Acyl-carrier protein + CO2 (R07762, EC 2.3.1.179, 2.3.1.41). Catalysed by 3-oxoacyl-[acyl-carrier-protein] synthase I: fabB; 3-oxoacyl-[acyl-carrier-protein] synthase II: NGR_b04900, fabF1, NGR_c08930, fabF2, NGR_c18060.
3-Oxostearoyl-[acp] <=> (3R)-3-Hydroxyoctadecanoyl-[acyl-carrier protein]. 3-Oxostearoyl-[acp] + NADPH + H+ <=> (3R)-3-Hydroxyoctadecanoyl-[acyl-carrier protein] + NADP+ (R07763, EC 1.1.1.100). Catalysed by 3-oxoacyl-[acyl-carrier protein] reductase: fabG1, NGR_b13130, NGR_c08910, NGR_c22370, NGR_c30140, NGR_c30920.
(3R)-3-Hydroxyoctadecanoyl-[acyl-carrier protein] <=> (2E)-Octadecenoyl-[acp]. (3R)-3-Hydroxyoctadecanoyl-[acyl-carrier protein] <=> (2E)-Octadecenoyl-[acp] + H2O (R07764, EC 2.3.1.-, 4.2.1.-). Catalysed by 3-hydroxyacyl-[acyl-carrier-protein] dehydratase: fabZ, NGR_c18070.
(2E)-Octadecenoyl-[acp] <=> Octadecanoyl-[acyl-carrier protein]. (2E)-Octadecenoyl-[acp] + NADH + H+ <=> Octadecanoyl-[acyl-carrier protein] + NAD+ (R07765, EC 1.3.1.9). Catalysed by enoyl-[acyl-carrier protein] reductase I: fabI1, fabI3, fabI2.
Retinol <=> Retinal. Retinol + NAD+ <=> Retinal + NADH + H+ (R02124, EC 1.1.1.1). Catalysed by alcohol dehydrogenase: NGR_b16300, NGR_c07250, NGR_c18040, NGR_c25690; S-(hydroxymethyl)glutathione dehydrogenase / alcohol dehydrogenase: adhC2 (NGR_b14640), adhC3 (NGR_b16470), adhC4 (NGR_b23560), adhC6 (NGR_c12280), adhC5 (NGR_c20470); alcohol dehydrogenase, propanol-preferring: NGR_b11340, NGR_c03790, NGR_c26770.
